Pathway: Metabolic pathways - Helicobacter pylori F32 (part 2 of 4)
KEGG pathway heq01100
Organism: Helicobacter pylori F32 (Prokaryotes > Bacteria > Campylobacterota > Helicobacter)
Genes are placed on KEGG's reference pathway by orthology. The organism may not use every step.

Adenine ribonucleotide biosynthesis, IMP => ADP,ATP (module M00049, complete in this genome)
Step 1: IMP <=> N6-(1,2-Dicarboxyethyl)-AMP. GTP + IMP + L-Aspartate <=> GDP + Orthophosphate + N6-(1,2-Dicarboxyethyl)-AMP (R01135, EC 6.3.4.4). Catalysed by adenylosuccinate synthase: purA (HPF32_0264).
Step 2: N6-(1,2-Dicarboxyethyl)-AMP <=> AMP. N6-(1,2-Dicarboxyethyl)-AMP <=> Fumarate + AMP (R01083, EC 4.3.2.2). Catalysed by adenylosuccinate lyase: purB (HPF32_1049).
Step 3: AMP <=> ADP. ATP + AMP <=> 2 ADP (R00127, EC 2.7.4.3). Catalysed by adenylate kinase: adk (HPF32_0592).
Step 4: ADP <=> ATP. ATP + NDP <=> ADP + Nucleoside triphosphate (R00331, EC 2.7.4.6). Catalysed by nucleoside-diphosphate kinase: ndk.

CMP-KDO biosynthesis, ribulose-5P => CMP-KDO (module M00063, complete in this genome)
Step 1: D-Ribulose 5-phosphate <=> D-Arabinose 5-phosphate. D-Arabinose 5-phosphate <=> D-Ribulose 5-phosphate (R01530, EC 5.3.1.13). Catalysed by arabinose-5-phosphate isomerase: HPF32_1313.
Step 2: D-Arabinose 5-phosphate <=> 3-Deoxy-D-manno-octulosonate 8-phosphate. 3-Deoxy-D-manno-octulosonate 8-phosphate + Orthophosphate <=> Phosphoenolpyruvate + D-Arabinose 5-phosphate + H2O (R03254, EC 2.5.1.55). Catalysed by 2-dehydro-3-deoxyphosphooctonate aldolase (KDO 8-P synthase): kdsA (HPF32_0003).
Step 3: 3-Deoxy-D-manno-octulosonate 8-phosphate <=> 3-Deoxy-D-manno-octulosonate. 3-Deoxy-D-manno-octulosonate 8-phosphate + H2O <=> 3-Deoxy-D-manno-octulosonate + Orthophosphate (R03350, EC 3.1.3.45). Catalysed by 3-deoxy-D-manno-octulosonate 8-phosphate phosphatase (KDO 8-P phosphatase): HPF32_1476.
Step 4: 3-Deoxy-D-manno-octulosonate <=> CMP-3-deoxy-D-manno-octulosonate. CTP + 3-Deoxy-D-manno-octulosonate <=> Diphosphate + CMP-3-deoxy-D-manno-octulosonate (R03351, EC 2.7.7.38). Catalysed by 3-deoxy-manno-octulosonate cytidylyltransferase (CMP-KDO synthetase): kdsB (HPF32_0239).

Entner-Doudoroff pathway, glucose-6P => glyceraldehyde-3P + pyruvate (module M00008, complete in this genome)
Step 1: beta-D-Glucose 6-phosphate <=> D-Glucono-1,5-lactone 6-phosphate. beta-D-Glucose 6-phosphate + NADP+ <=> D-Glucono-1,5-lactone 6-phosphate + NADPH + H+ (R02736, EC 1.1.1.363, 1.1.1.49). Catalysed by glucose-6-phosphate 1-dehydrogenase: zwf (HPF32_1037).
Step 2: D-Glucono-1,5-lactone 6-phosphate <=> 6-Phospho-D-gluconate. D-Glucono-1,5-lactone 6-phosphate + H2O <=> 6-Phospho-D-gluconate (R02035, EC 3.1.1.31). Catalysed by 6-phosphogluconolactonase: HPF32_1038.
Step 3: 6-Phospho-D-gluconate <=> 2-Dehydro-3-deoxy-6-phospho-D-gluconate. 6-Phospho-D-gluconate <=> 2-Dehydro-3-deoxy-6-phospho-D-gluconate + H2O (R02036, EC 4.2.1.12). Catalysed by phosphogluconate dehydratase: edd (HPF32_1036).
Step 4: 2-Dehydro-3-deoxy-6-phospho-D-gluconate <=> D-Glyceraldehyde 3-phosphate + Pyruvate (R05605, EC 4.1.2.14). Catalysed by 2-dehydro-3-deoxyphosphogluconate aldolase / (4S)-4-hydroxy-2-oxoglutarate aldolase: eda (HPF32_1035).

Fatty acid biosynthesis, initiation (module M00082, complete in this genome)
Step 1: Acetyl-CoA <=> Malonyl-CoA. ATP + Acetyl-CoA + HCO3- <=> ADP + Orthophosphate + Malonyl-CoA (R00742, EC 6.4.1.2). Catalysed by acetyl-CoA carboxylase, biotin carboxylase subunit: accC (HPF32_1022); acetyl-CoA carboxylase carboxyl transferase subunit alpha: accA (HPF32_0533); acetyl-CoA carboxylase carboxyl transferase subunit beta: accD (HPF32_0409); acetyl-CoA carboxylase biotin carboxyl carrier protein: accB (HPF32_1021).
Step 2: Malonyl-CoA <=> Malonyl-[acyl-carrier protein]. Malonyl-CoA + Acyl-carrier protein <=> CoA + Malonyl-[acyl-carrier protein] (R01626, EC 2.3.1.39). Catalysed by [acyl-carrier-protein] S-malonyltransferase: fabD (HPF32_0101).
Step 3: From the substrate of step 1: Acetyl-CoA <=> Acetyl-[acyl-carrier protein]. Reaction R01624. No gene is listed for this step.
Step 4: Acetyl-[acyl-carrier protein] + Malonyl-[acyl-carrier protein] <=> Acetoacetyl-[acp]. Reaction R04355 (fabB), as in step 1 of module M00083.
  Alternative to steps 3-4: Acetyl-CoA + Malonyl-[acyl-carrier protein] <=> Acetoacetyl-[acp]. Acetyl-CoA + Malonyl-[acyl-carrier protein] <=> Acetoacetyl-[acp] + CoA + CO2 (R10707, EC 2.3.1.180). Catalysed by 3-oxoacyl-[acyl-carrier-protein] synthase III: fabH (HPF32_0210).

Thiamine salvage pathway, HMP/HET => TMP (module M00899, complete in this genome)
Step 1: 5-(2-Hydroxyethyl)-4-methylthiazole <=> 4-Methyl-5-(2-phosphooxyethyl)thiazole. ATP + 5-(2-Hydroxyethyl)-4-methylthiazole <=> ADP + 4-Methyl-5-(2-phosphooxyethyl)thiazole (R04448, EC 2.7.1.50). Catalysed by hydroxyethylthiazole kinase: thiM (HPF32_0812).
Step 2: New starting compound: 4-Amino-5-hydroxymethyl-2-methylpyrimidine <=> 4-Amino-2-methyl-5-(phosphooxymethyl)pyrimidine. ATP + 4-Amino-5-hydroxymethyl-2-methylpyrimidine <=> ADP + 4-Amino-2-methyl-5-(phosphooxymethyl)pyrimidine (R03471, EC 2.7.1.49). Catalysed by hydroxymethylpyrimidine/phosphomethylpyrimidine kinase: thiD (HPF32_0811).
Step 3: 4-Amino-2-methyl-5-(phosphooxymethyl)pyrimidine <=> 4-Amino-5-hydroxymethyl-2-methylpyrimidine diphosphate. ATP + 4-Amino-2-methyl-5-(phosphooxymethyl)pyrimidine <=> ADP + 4-Amino-5-hydroxymethyl-2-methylpyrimidine diphosphate (R04509, EC 2.7.4.7). Catalysed by hydroxymethylpyrimidine/phosphomethylpyrimidine kinase: thiD.
Step 4: 4-Amino-5-hydroxymethyl-2-methylpyrimidine diphosphate + 4-Methyl-5-(2-phosphooxyethyl)thiazole <=> Thiamin monophosphate. 4-Amino-5-hydroxymethyl-2-methylpyrimidine diphosphate + 4-Methyl-5-(2-phosphooxyethyl)thiazole <=> Diphosphate + Thiamin monophosphate (R03223, EC 2.5.1.3). Catalysed by thiamine-phosphate pyrophosphorylase: thiE (HPF32_0810).

UDP-Glc biosynthesis, Glc => UDP-Glc (module M00549, complete in this genome)
Step 1: alpha-D-Glucose <=> alpha-D-Glucose 6-phosphate. ATP + alpha-D-Glucose <=> ADP + alpha-D-Glucose 6-phosphate (R01786, EC 2.7.1.2). Catalysed by glucokinase: glk (HPF32_1039).
Step 2: alpha-D-Glucose 6-phosphate <=> D-Glucose 1-phosphate. D-Glucose 1-phosphate <=> alpha-D-Glucose 6-phosphate (R00959, EC 5.4.2.2). Catalysed by phosphomannomutase / phosphoglucomutase: algC (HPF32_1205).
Step 3: D-Glucose 1-phosphate <=> UDP-glucose. UTP + D-Glucose 1-phosphate <=> Diphosphate + UDP-glucose (R00289, EC 2.7.7.9). Catalysed by UTP--glucose-1-phosphate uridylyltransferase: galU (HPF32_0673).

Phosphatidylethanolamine (PE) biosynthesis, PA => PS => PE (module M00093, complete in this genome)
Step 1: Phosphatidate <=> CDP-diacylglycerol. CTP + Phosphatidate <=> Diphosphate + CDP-diacylglycerol (R01799, EC 2.7.7.41). Catalysed by phosphatidate cytidylyltransferase: cdsA (HPF32_0224).
Step 2: CDP-diacylglycerol <=> Phosphatidylserine. CDP-diacylglycerol + L-Serine <=> CMP + Phosphatidylserine (R01800, EC 2.7.8.8). Catalysed by CDP-diacylglycerol---serine O-phosphatidyltransferase: pssA (HPF32_0931).
Step 3: Phosphatidylserine <=> Phosphatidylethanolamine. Phosphatidylserine <=> Phosphatidylethanolamine + CO2 (R02055, EC 4.1.1.65). Catalysed by phosphatidylserine decarboxylase: psd (HPF32_0044).

Cysteine biosynthesis, serine => cysteine (module M00021, complete in this genome)
Step 1: L-Serine <=> O-Acetyl-L-serine. L-Serine + Acetyl-CoA <=> O-Acetyl-L-serine + CoA (R00586, EC 2.3.1.30). Catalysed by serine O-acetyltransferase: cysE (HPF32_1142).
Step 2: O-Acetyl-L-serine + Hydrogen sulfide <=> L-Cysteine. O-Acetyl-L-serine + Hydrogen sulfide <=> L-Cysteine + Acetate (R00897, EC 2.5.1.47). Catalysed by cysteine synthase: cysK (HPF32_0119).

Proline degradation, proline => glutamate (module M00970, complete in this genome)
Step 1: L-Proline <=> (S)-1-Pyrroline-5-carboxylate. L-Proline + Quinone <=> (S)-1-Pyrroline-5-carboxylate + Hydroquinone (R01253, EC 1.5.5.2). Catalysed by RHH-type transcriptional regulator, proline utilization regulon repressor / proline dehydrogenase / delta 1-pyrroline-5-carboxylate dehydrogenase: putA (HPF32_0062).
Step 2: (S)-1-Pyrroline-5-carboxylate <=> L-Glutamate 5-semialdehyde. L-Glutamate 5-semialdehyde <=> (S)-1-Pyrroline-5-carboxylate + H2O (R03314). Non-enzymatic.
Step 3: L-Glutamate 5-semialdehyde <=> L-Glutamate. L-Glutamate 5-semialdehyde + NADP+ + H2O <=> L-Glutamate + NADPH + H+ (R13148, EC 1.2.1.88). Catalysed by RHH-type transcriptional regulator, proline utilization regulon repressor / proline dehydrogenase / delta 1-pyrroline-5-carboxylate dehydrogenase: putA.

GDP-L-Fuc biosynthesis, GDP-Man => GDP-L-Fuc (module M01016, complete in this genome)
Step 1: GDP-mannose <=> GDP-4-dehydro-6-deoxy-D-mannose. GDP-mannose <=> GDP-4-dehydro-6-deoxy-D-mannose + H2O (R00888, EC 4.2.1.47). Catalysed by GDPmannose 4,6-dehydratase: gmd (HPF32_1273).
Step 2: GDP-4-dehydro-6-deoxy-D-mannose <=> GDP-L-fucose. GDP-L-fucose + NADP+ <=> GDP-4-dehydro-6-deoxy-D-mannose + NADPH + H+ (R05692, EC 1.1.1.271). Catalysed by GDP-L-fucose synthase: nolK (HPF32_1272).

Citrate cycle (TCA cycle, Krebs cycle) (module M00009, partly present)
Step 1: Acetyl-CoA + Oxaloacetate <=> Citrate. Reaction R00351 (gltA), as in step 1 of module M00010.
Step 2: Citrate <=> Isocitrate. Reaction R01325 (acnB), as in step 2 of module M00010. Then: Reaction R01900 (acnB), as in step 2 of module M00010. Alternatively: Reaction R01324 (acnB), as in step 2 of module M00010.
Step 3: Isocitrate <=> 2-Oxoglutarate. Reaction R01899 (icd), as in step 3 of module M00010. Then: Reaction R00268 (icd), as in step 3 of module M00010. Alternatively: Reaction R00267 (icd), as in step 3 of module M00010.
Step 4: 2-Oxoglutarate + Enzyme N6-(lipoyl)lysine => [Dihydrolipoyllysine-residue succinyltransferase] S-succinyldihydrolipoyllysine. Reaction R00621 then R03316 or R01700. No gene is listed for this step.
Step 5: [Dihydrolipoyllysine-residue succinyltransferase] S-succinyldihydrolipoyllysine => Succinyl-CoA + Enzyme N6-(dihydrolipoyl)lysine. Reaction R02570. No gene is listed for this step.
Step 6: Enzyme N6-(dihydrolipoyl)lysine <=> Enzyme N6-(lipoyl)lysine. Reaction R07618. No gene is listed for this step.
  Alternative to steps 4-5: 2-Oxoglutarate <=> Succinyl-CoA. 2 Reduced ferredoxin + Succinyl-CoA + CO2 + 2 H+ <=> 2 Oxidized ferredoxin + 2-Oxoglutarate + CoA (R01197, EC 1.2.7.11, 1.2.7.3). Catalysed by 2-oxoglutarate/2-oxoacid ferredoxin oxidoreductase subunit alpha: oorA (HPF32_0565); 2-oxoglutarate/2-oxoacid ferredoxin oxidoreductase subunit beta: oorB (HPF32_0566); 2-oxoglutarate ferredoxin oxidoreductase subunit delta: oorD (HPF32_0564); 2-oxoglutarate ferredoxin oxidoreductase subunit gamma: oorC (HPF32_0567).
Step 7: Succinyl-CoA <=> Succinate. Reaction R00405 or R00432 or R00727 or R10343. No gene is listed for this step.
Step 8: Succinate <=> Fumarate. Quinone + Succinate <=> Hydroquinone + Fumarate (R02164, EC 1.3.5.1). Catalysed by succinate dehydrogenase flavoprotein subunit: frdA (HPF32_0200); succinate dehydrogenase iron-sulfur subunit: frdB (HPF32_0199); succinate dehydrogenase subunit C: frdC (HPF32_0201).
Step 9: Fumarate <=> (S)-Malate. (S)-Malate <=> Fumarate + H2O (R01082, EC 4.2.1.2). Catalysed by fumarate hydratase, class II: fumC (HPF32_1251).
Step 10: (S)-Malate <=> Oxaloacetate. (S)-Malate + Quinone <=> Oxaloacetate + Hydroquinone (R00361, EC 1.1.5.4). Catalysed by malate dehydrogenase (quinone): HPF32_0097.

Reductive pentose phosphate cycle (Calvin cycle) (module M00165, partly present)
Step 1: CO2 + D-Ribulose 1,5-bisphosphate <=> 3-Phospho-D-glycerate. Reaction R00024. No gene is listed for this step.
Step 2: 3-Phospho-D-glycerate <=> 3-Phospho-D-glyceroyl phosphate. ATP + 3-Phospho-D-glycerate <=> ADP + 3-Phospho-D-glyceroyl phosphate (R01512, EC 2.7.2.3). Catalysed by phosphoglycerate kinase: pgk (HPF32_0056).
Step 3: 3-Phospho-D-glyceroyl phosphate <=> D-Glyceraldehyde 3-phosphate. D-Glyceraldehyde 3-phosphate + Orthophosphate + NAD+ <=> 3-Phospho-D-glyceroyl phosphate + NADH + H+ (R01061, EC 1.2.1.12). Catalysed by glyceraldehyde 3-phosphate dehydrogenase (phosphorylating): gap_2 (HPF32_0055), gap_1 (HPF32_0435).
Step 4: D-Glyceraldehyde 3-phosphate <=> Glycerone phosphate (R01015, EC 5.3.1.1). Catalysed by triosephosphate isomerase (TIM): tpiA (HPF32_0202).
Step 5: D-Glyceraldehyde 3-phosphate + Glycerone phosphate <=> D-Fructose 1,6-bisphosphate. D-Fructose 1,6-bisphosphate <=> Glycerone phosphate + D-Glyceraldehyde 3-phosphate (R01068, EC 4.1.2.13). Catalysed by fructose-bisphosphate aldolase, class II: fba (HPF32_0184).
Step 6: D-Fructose 1,6-bisphosphate <=> D-Fructose 6-phosphate. D-Fructose 1,6-bisphosphate + H2O <=> D-Fructose 6-phosphate + Orthophosphate (R00762, EC 3.1.3.11). Catalysed by fructose-1,6-bisphosphatase I: fbp (HPF32_1438).
Step 7: D-Fructose 6-phosphate + D-Glyceraldehyde 3-phosphate <=> D-Erythrose 4-phosphate + D-Xylulose 5-phosphate. Reaction R01067 (tktA), as in step 1 of module M00007.
Step 8: D-Erythrose 4-phosphate + Glycerone phosphate <=> Sedoheptulose 1,7-bisphosphate. Sedoheptulose 1,7-bisphosphate <=> Glycerone phosphate + D-Erythrose 4-phosphate (R01829, EC 4.1.2.13). Catalysed by fructose-bisphosphate aldolase, class II: fba.
Step 9: From the product of step 7: D-Erythrose 4-phosphate + D-Fructose 6-phosphate <=> Sedoheptulose 7-phosphate + D-Glyceraldehyde 3-phosphate. Reaction R08575 (tal), as in step 2 of module M00007.
Step 10: From the product of step 8: Sedoheptulose 1,7-bisphosphate <=> Sedoheptulose 7-phosphate. Reaction R01845. No gene is listed for this step.
Step 11: Sedoheptulose 7-phosphate + D-Glyceraldehyde 3-phosphate <=> D-Ribose 5-phosphate + D-Xylulose 5-phosphate. Reaction R01641 (tktA), as in step 3 of module M00007.
Step 12: D-Ribose 5-phosphate <=> D-Ribulose 5-phosphate. Reaction R01056 (rpiB), as in step 5 of module M00007.
Step 13: From the product of step 11: D-Xylulose 5-phosphate <=> D-Ribulose 5-phosphate. Reaction R01529 (rpe), as in step 4 of module M00007.
Step 14: D-Ribulose 5-phosphate <=> D-Ribulose 1,5-bisphosphate. Reaction R01523. No gene is listed for this step.

Pentose phosphate pathway (Pentose phosphate cycle) (module M00004, partly present)
Step 1: beta-D-Glucose 6-phosphate <=> D-Glucono-1,5-lactone 6-phosphate. Reaction R02736 (zwf), as in step 1 of module M00008. Alternatively: beta-D-Glucose 6-phosphate + NAD+ <=> D-Glucono-1,5-lactone 6-phosphate + NADH + H+ (R10907, EC 1.1.1.363). Catalysed by glucose-6-phosphate 1-dehydrogenase: zwf.
Step 2: D-Glucono-1,5-lactone 6-phosphate <=> 6-Phospho-D-gluconate. Reaction R02035 (HPF32_1038), as in step 2 of module M00008.
Step 3: 6-Phospho-D-gluconate <=> D-Ribulose 5-phosphate. Reaction R01528 or R10221. No gene is listed for this step.
Step 4: D-Ribulose 5-phosphate <=> D-Xylulose 5-phosphate. Reaction R01529 (rpe), as in step 4 of module M00007.
Step 5: From the product of step 3: D-Ribulose 5-phosphate <=> D-Ribose 5-phosphate. Reaction R01056 (rpiB), as in step 5 of module M00007.
Step 6: D-Ribose 5-phosphate + D-Xylulose 5-phosphate <=> Sedoheptulose 7-phosphate + D-Glyceraldehyde 3-phosphate. Reaction R01641 (tktA), as in step 3 of module M00007.
Step 7: Sedoheptulose 7-phosphate + D-Glyceraldehyde 3-phosphate <=> D-Erythrose 4-phosphate + D-Fructose 6-phosphate. Reaction R08575 (tal), as in step 2 of module M00007.
Step 8: D-Erythrose 4-phosphate + D-Xylulose 5-phosphate <=> D-Fructose 6-phosphate + D-Glyceraldehyde 3-phosphate. Reaction R01067 (tktA), as in step 1 of module M00007.
Step 9: D-Fructose 6-phosphate <=> alpha-D-Glucose 6-phosphate. alpha-D-Glucose 6-phosphate <=> D-Fructose 6-phosphate (R13199, EC 5.3.1.9). Catalysed by glucose-6-phosphate isomerase: pgi (HPF32_1101).
Step 10: alpha-D-Glucose 6-phosphate <=> beta-D-Glucose 6-phosphate (R02739, EC 5.3.1.9). Catalysed by glucose-6-phosphate isomerase: pgi.

Tetrahydrofolate biosynthesis, GTP => THF (module M00126, partly present)
Step 1: GTP <=> Formamidopyrimidine nucleoside triphosphate. Reaction R00428 (folE, HPF32_0400), as in step 1 of module M00988.
Step 2: Formamidopyrimidine nucleoside triphosphate <=> 2,5-Diaminopyrimidine nucleoside triphosphate. Reaction R05046 (folE, HPF32_0400), as in step 2 of module M00988.
Step 3: 2,5-Diaminopyrimidine nucleoside triphosphate <=> 2,5-Diamino-6-(5'-triphosphoryl-3',4'-trihydroxy-2'-oxopentyl)-amino-4-oxopyrimidine. Reaction R05048 (folE, HPF32_0400), as in step 3 of module M00988.
Step 4: 2,5-Diamino-6-(5'-triphosphoryl-3',4'-trihydroxy-2'-oxopentyl)-amino-4-oxopyrimidine <=> 7,8-Dihydroneopterin 3'-triphosphate. Reaction R04639 (folE, HPF32_0400), as in step 4 of module M00988.
Step 5: 7,8-Dihydroneopterin 3'-triphosphate <=> Dihydroneopterin phosphate. Reaction R04638. No gene is listed for this step.
Step 6: Dihydroneopterin phosphate <=> 7,8-Dihydroneopterin. Reaction R04621. No gene is listed for this step.
Step 7: 7,8-Dihydroneopterin <=> 6-(Hydroxymethyl)-7,8-dihydropterin. 7,8-Dihydroneopterin <=> Glycolaldehyde + 6-(Hydroxymethyl)-7,8-dihydropterin (R03504, EC 4.1.2.25). Catalysed by 7,8-dihydroneopterin aldolase/epimerase/oxygenase: folB (HPF32_1399).
Step 8: 6-(Hydroxymethyl)-7,8-dihydropterin <=> 6-Hydroxymethyl-7,8-dihydropterin diphosphate. ATP + 6-(Hydroxymethyl)-7,8-dihydropterin <=> AMP + 6-Hydroxymethyl-7,8-dihydropterin diphosphate (R03503, EC 2.7.6.3). Catalysed by 2-amino-4-hydroxy-6-hydroxymethyldihydropteridine diphosphokinase: folK (HPF32_0897).
Step 9: From the product of step 7: 6-(Hydroxymethyl)-7,8-dihydropterin <=> Dihydropteroate. 6-(Hydroxymethyl)-7,8-dihydropterin + 4-Aminobenzoate <=> Dihydropteroate + H2O (R03066, EC 2.5.1.15). Catalysed by dihydropteroate synthase: folP (HPF32_1161).
Step 10: From the product of step 8: 6-Hydroxymethyl-7,8-dihydropterin diphosphate <=> Dihydropteroate. 6-Hydroxymethyl-7,8-dihydropterin diphosphate + 4-Aminobenzoate <=> Diphosphate + Dihydropteroate (R03067, EC 2.5.1.15). Catalysed by dihydropteroate synthase: folP.
Step 11: Dihydropteroate <=> Dihydrofolate. ATP + Dihydropteroate + L-Glutamate <=> ADP + Orthophosphate + Dihydrofolate (R02237, EC 6.3.2.12, 6.3.2.17). Catalysed by dihydrofolate synthase / folylpolyglutamate synthase: folC (HPF32_1453).
Step 12: Dihydrofolate <=> Tetrahydrofolate. Reaction R00936 or R00939. No gene is listed for this step.

KDO2-lipid A biosynthesis, Raetz pathway, LpxL-LpxM type (module M00060, partly present)
Step 1: UDP-N-acetyl-alpha-D-glucosamine <=> UDP-3-O-(3-hydroxytetradecanoyl)-N-acetylglucosamine. (3R)-3-Hydroxytetradecanoyl-[acyl-carrier protein] + UDP-N-acetyl-alpha-D-glucosamine <=> Acyl-carrier protein + UDP-3-O-(3-hydroxytetradecanoyl)-N-acetylglucosamine (R04567, EC 2.3.1.129). Catalysed by UDP-N-acetylglucosamine acyltransferase: lpxA (HPF32_0028).
Step 2: UDP-3-O-(3-hydroxytetradecanoyl)-N-acetylglucosamine <=> UDP-3-O-(3-hydroxytetradecanoyl)-D-glucosamine. UDP-3-O-(3-hydroxytetradecanoyl)-N-acetylglucosamine + H2O <=> UDP-3-O-(3-hydroxytetradecanoyl)-D-glucosamine + Acetate (R04587, EC 3.5.1.108). Catalysed by UDP-3-O-[3-hydroxymyristoyl] N-acetylglucosamine deacetylase: lpxC (HPF32_0913).
Step 3: UDP-3-O-(3-hydroxytetradecanoyl)-D-glucosamine <=> UDP-2,3-bis(3-hydroxytetradecanoyl)glucosamine. UDP-3-O-(3-hydroxytetradecanoyl)-D-glucosamine + (3R)-3-Hydroxytetradecanoyl-[acyl-carrier protein] <=> UDP-2,3-bis(3-hydroxytetradecanoyl)glucosamine + Acyl-carrier protein (R04550, EC 2.3.1.191). Catalysed by UDP-3-O-[3-hydroxymyristoyl] glucosamine N-acyltransferase: lpxD (HPF32_0204).
Step 4: UDP-2,3-bis(3-hydroxytetradecanoyl)glucosamine <=> Lipid X. UDP-2,3-bis(3-hydroxytetradecanoyl)glucosamine + H2O <=> UMP + Lipid X (R04549, EC 3.6.1.54). Catalysed by UDP-2,3-diacylglucosamine hydrolase: HPF32_0344.
Step 5: UDP-2,3-bis(3-hydroxytetradecanoyl)glucosamine + Lipid X <=> Lipid A disaccharide. UDP-2,3-bis(3-hydroxytetradecanoyl)glucosamine + Lipid X <=> UDP + Lipid A disaccharide (R04606, EC 2.4.1.182). Catalysed by lipid-A-disaccharide synthase: lpxB (HPF32_0833).
Step 6: Lipid A disaccharide <=> 2,3,2'3'-Tetrakis(3-hydroxytetradecanoyl)-D-glucosaminyl-1,6-beta-D-glucosamine 1,4'-bisphosphate. ATP + Lipid A disaccharide <=> ADP + 2,3,2'3'-Tetrakis(3-hydroxytetradecanoyl)-D-glucosaminyl-1,6-beta-D-glucosamine 1,4'-bisphosphate (R04657, EC 2.7.1.130). Catalysed by tetraacyldisaccharide 4'-kinase: lpxK (HPF32_0976).
Step 7: 2,3,2'3'-Tetrakis(3-hydroxytetradecanoyl)-D-glucosaminyl-1,6-beta-D-glucosamine 1,4'-bisphosphate <=> 3-Deoxy-D-manno-octulosonyl-lipid IV(A). 2,3,2'3'-Tetrakis(3-hydroxytetradecanoyl)-D-glucosaminyl-1,6-beta-D-glucosamine 1,4'-bisphosphate + CMP-3-deoxy-D-manno-octulosonate <=> 3-Deoxy-D-manno-octulosonyl-lipid IV(A) + CMP (R04658, EC 2.4.99.12). Catalysed by 3-deoxy-D-manno-octulosonic-acid transferase: waaA (HPF32_0402).
Step 8: 3-Deoxy-D-manno-octulosonyl-lipid IV(A) <=> KDO2-lipid IVA. 3-Deoxy-D-manno-octulosonyl-lipid IV(A) + CMP-3-deoxy-D-manno-octulosonate <=> KDO2-lipid IVA + CMP (R05074, EC 2.4.99.13). Catalysed by 3-deoxy-D-manno-octulosonic-acid transferase: waaA.
Step 9: KDO2-lipid IVA <=> Lauroyl-KDO2-lipid IV(A). Dodecanoyl-[acyl-carrier protein] + KDO2-lipid IVA <=> Lauroyl-KDO2-lipid IV(A) + Acyl-carrier protein (R05146, EC 2.3.1.241). Catalysed by Kdo2-lipid IVA lauroyltransferase/acyltransferase: waaM (HPF32_0289).
Step 10: Lauroyl-KDO2-lipid IV(A) <=> KDO2-lipid A. Reaction R05075. No gene is listed for this step.

Lysine biosynthesis, succinyl-DAP pathway, aspartate => lysine (module M00016, partly present)
Step 1: L-Aspartate <=> 4-Phospho-L-aspartate. Reaction R00480 (lysC), as in step 1 of module M00018.
Step 2: 4-Phospho-L-aspartate <=> L-Aspartate 4-semialdehyde. Reaction R02291 (asd), as in step 2 of module M00018.
Step 3: L-Aspartate 4-semialdehyde <=> (2S,4S)-4-Hydroxy-2,3,4,5-tetrahydrodipicolinate. L-Aspartate 4-semialdehyde + Pyruvate <=> (2S,4S)-4-Hydroxy-2,3,4,5-tetrahydrodipicolinate + H2O (R10147, EC 4.3.3.7). Catalysed by 4-hydroxy-tetrahydrodipicolinate synthase: dapA (HPF32_0875).
Step 4: (2S,4S)-4-Hydroxy-2,3,4,5-tetrahydrodipicolinate <=> 2,3,4,5-Tetrahydrodipicolinate. 2,3,4,5-Tetrahydrodipicolinate + NAD+ + H2O <=> (2S,4S)-4-Hydroxy-2,3,4,5-tetrahydrodipicolinate + NADH + H+ (R04198, EC 1.17.1.8). Catalysed by 4-hydroxy-tetrahydrodipicolinate reductase: dapB (HPF32_0490). Alternatively: 2,3,4,5-Tetrahydrodipicolinate + NADP+ + H2O <=> (2S,4S)-4-Hydroxy-2,3,4,5-tetrahydrodipicolinate + NADPH + H+ (R04199, EC 1.17.1.8). Catalysed by 4-hydroxy-tetrahydrodipicolinate reductase: dapB.
Step 5: 2,3,4,5-Tetrahydrodipicolinate <=> N-Succinyl-2-L-amino-6-oxoheptanedioate. Succinyl-CoA + 2,3,4,5-Tetrahydrodipicolinate + H2O <=> CoA + N-Succinyl-2-L-amino-6-oxoheptanedioate (R04365, EC 2.3.1.117). Catalysed by 2,3,4,5-tetrahydropyridine-2,6-dicarboxylate N-succinyltransferase: dapD (HPF32_0604).
Step 6: N-Succinyl-2-L-amino-6-oxoheptanedioate <=> N-Succinyl-LL-2,6-diaminoheptanedioate. Reaction R04475. No gene is listed for this step.
Step 7: N-Succinyl-LL-2,6-diaminoheptanedioate <=> LL-2,6-Diaminoheptanedioate. N-Succinyl-LL-2,6-diaminoheptanedioate + H2O <=> Succinate + LL-2,6-Diaminoheptanedioate (R02734, EC 3.5.1.18). Catalysed by succinyl-diaminopimelate desuccinylase: dapE (HPF32_0221).
Step 8: LL-2,6-Diaminoheptanedioate <=> meso-2,6-Diaminoheptanedioate (R02735, EC 5.1.1.7). Catalysed by diaminopimelate epimerase: dapF (HPF32_0541).
Step 9: meso-2,6-Diaminoheptanedioate <=> L-Lysine. meso-2,6-Diaminoheptanedioate <=> L-Lysine + CO2 (R00451, EC 4.1.1.20). Catalysed by diaminopimelate decarboxylase: lysA (HPF32_0300).

Reductive citrate cycle (Arnon-Buchanan cycle) (module M00173, partly present)
Step 1: Acetyl-CoA <=> Pyruvate. 2 Reduced ferredoxin + Acetyl-CoA + CO2 + 2 H+ <=> 2 Oxidized ferredoxin + Pyruvate + CoA (R01196, EC 1.2.7.1, 1.2.7.11). Catalysed by pyruvate ferredoxin oxidoreductase alpha subunit: porA (HPF32_1047); pyruvate ferredoxin oxidoreductase beta subunit: porB (HPF32_1048); pyruvate ferredoxin oxidoreductase delta subunit: porD (HPF32_1046); pyruvate ferredoxin oxidoreductase gamma subunit: porG (HPF32_1045); 2-oxoglutarate/2-oxoacid ferredoxin oxidoreductase subunit alpha: oorA; 2-oxoglutarate/2-oxoacid ferredoxin oxidoreductase subunit beta: oorB. Alternatively: Pyruvate + CoA + Oxidized flavodoxin <=> Acetyl-CoA + CO2 + Reduced flavodoxin (R10866, EC 1.2.8.1). Catalysed by pyruvate synthase (flavodoxin) subunit B: porB; pyruvate synthase (flavodoxin) subunit C: porG; pyruvate synthase (flavodoxin) subunit D: porD.
Step 2: Pyruvate <=> Phosphoenolpyruvate. ATP + Pyruvate + H2O <=> AMP + Phosphoenolpyruvate + Orthophosphate (R00199, EC 2.7.9.2). Catalysed by pyruvate, water dikinase: ppsA (HPF32_0130).
Step 3: Phosphoenolpyruvate <=> Oxaloacetate. Reaction R00345. No gene is listed for this step.
Step 4: Oxaloacetate <=> (S)-Malate. Reaction R00342. No gene is listed for this step.
Step 5: (S)-Malate <=> Fumarate. Reaction R01082 (fumC), as in step 9 of module M00009.
Step 6: Fumarate <=> Succinate. Reaction R02164 (frdA, frdB, frdC), as in step 8 of module M00009.
Step 7: Succinate <=> Succinyl-CoA. Reaction R00405. No gene is listed for this step.
Step 8: Succinyl-CoA <=> 2-Oxoglutarate. Reaction R01197 (oorA, oorB, oorD, oorC), as in the alternative to steps 4-5 of module M00009.
Step 9: 2-Oxoglutarate <=> Isocitrate. Reaction R00267 (icd), as in step 3 of module M00010.
Step 10: Isocitrate <=> cis-Aconitate. Reaction R01900 (acnB), as in step 2 of module M00010.
Step 11: cis-Aconitate <=> Citrate. Reaction R01325 (acnB), as in step 2 of module M00010.
Step 12: Citrate <=> (3S)-Citryl-CoA. Reaction R01322. No gene is listed for this step.
Step 13: (3S)-Citryl-CoA <=> Oxaloacetate + Acetyl-CoA. Reaction R00354. No gene is listed for this step.

Pimeloyl-ACP biosynthesis, BioC-BioH pathway, malonyl-ACP => pimeloyl-ACP (module M00572, partly present)
Step 1: Malonyl-[acyl-carrier protein] <=> Malonyl-[acp] methyl ester. S-Adenosyl-L-methionine + Malonyl-[acyl-carrier protein] <=> S-Adenosyl-L-homocysteine + Malonyl-[acp] methyl ester (R09543, EC 2.1.1.197). Catalysed by malonyl-CoA O-methyltransferase: bioC (HPF32_1184).
Step 2: Malonyl-[acp] methyl ester <=> 3-Ketoglutaryl-[acp] methyl ester. Malonyl-[acp] methyl ester + Malonyl-[acyl-carrier protein] <=> 3-Ketoglutaryl-[acp] methyl ester + CO2 + Acyl-carrier protein (R10115, EC 2.3.1.179). Catalysed by 3-oxoacyl-[acyl-carrier-protein] synthase II: fabB.
Step 3: 3-Ketoglutaryl-[acp] methyl ester <=> 3-Hydroxyglutaryl-[acp] methyl ester. 3-Ketoglutaryl-[acp] methyl ester + NADPH + H+ <=> 3-Hydroxyglutaryl-[acp] methyl ester + NADP+ (R10116, EC 1.1.1.100). Catalysed by 3-oxoacyl-[acyl-carrier protein] reductase: fabG.
Step 4: 3-Hydroxyglutaryl-[acp] methyl ester <=> Enoylglutaryl-[acp] methyl ester. 3-Hydroxyglutaryl-[acp] methyl ester <=> Enoylglutaryl-[acp] methyl ester + H2O (R10117, EC 4.2.1.59). Catalysed by 3-hydroxyacyl-[acyl-carrier-protein] dehydratase: fabZ.
Step 5: Enoylglutaryl-[acp] methyl ester <=> Glutaryl-[acp] methyl ester. Enoylglutaryl-[acp] methyl ester + NADPH + H+ <=> Glutaryl-[acp] methyl ester + NADP+ (R10118, EC 1.3.1.10). Catalysed by enoyl-[acyl-carrier protein] reductase I: fabI.
Step 6: Glutaryl-[acp] methyl ester <=> 3-Ketopimeloyl-[acp] methyl ester. Glutaryl-[acp] methyl ester + Malonyl-[acyl-carrier protein] <=> 3-Ketopimeloyl-[acp] methyl ester + CO2 + Acyl-carrier protein (R10119, EC 2.3.1.179). Catalysed by 3-oxoacyl-[acyl-carrier-protein] synthase II: fabB.
Step 7: 3-Ketopimeloyl-[acp] methyl ester <=> 3-Hydroxypimeloyl-[acp] methyl ester. 3-Ketopimeloyl-[acp] methyl ester + NADPH + H+ <=> 3-Hydroxypimeloyl-[acp] methyl ester + NADP+ (R10120, EC 1.1.1.100). Catalysed by 3-oxoacyl-[acyl-carrier protein] reductase: fabG.
Step 8: 3-Hydroxypimeloyl-[acp] methyl ester <=> Enoylpimeloyl-[acp] methyl ester. 3-Hydroxypimeloyl-[acp] methyl ester <=> Enoylpimeloyl-[acp] methyl ester + H2O (R10121, EC 4.2.1.59). Catalysed by 3-hydroxyacyl-[acyl-carrier-protein] dehydratase: fabZ.
Step 9: Enoylpimeloyl-[acp] methyl ester <=> Pimeloyl-[acyl-carrier protein] methyl ester. Enoylpimeloyl-[acp] methyl ester + NADPH + H+ <=> Pimeloyl-[acyl-carrier protein] methyl ester + NADP+ (R10122, EC 1.3.1.10). Catalysed by enoyl-[acyl-carrier protein] reductase I: fabI.
Step 10: Pimeloyl-[acyl-carrier protein] methyl ester <=> Pimeloyl-[acyl-carrier protein]. Reaction R09725. No gene is listed for this step.

Riboflavin biosynthesis, plants and bacteria, GTP => riboflavin/FMN/FAD (module M00125, partly present)
Step 1: GTP <=> 2,5-Diamino-6-(5-phospho-D-ribosylamino)pyrimidin-4(3H)-one. GTP + 4 H2O <=> Formate + 2,5-Diamino-6-(5-phospho-D-ribosylamino)pyrimidin-4(3H)-one + 2 Orthophosphate (R00425, EC 3.5.4.25). Catalysed by GTP cyclohydrolase II: ribA (HPF32_0769); 3,4-dihydroxy 2-butanone 4-phosphate synthase / GTP cyclohydrolase II: ribBA (HPF32_0771).
Step 2: 2,5-Diamino-6-(5-phospho-D-ribosylamino)pyrimidin-4(3H)-one <=> 5-Amino-6-(5'-phosphoribosylamino)uracil. 2,5-Diamino-6-(5-phospho-D-ribosylamino)pyrimidin-4(3H)-one + H2O <=> 5-Amino-6-(5'-phosphoribosylamino)uracil + Ammonia (R03459, EC 3.5.4.26). Catalysed by diaminohydroxyphosphoribosylaminopyrimidine deaminase / 5-amino-6-(5-phosphoribosylamino)uracil reductase: ribD (HPF32_1394).
Step 3: 5-Amino-6-(5'-phosphoribosylamino)uracil <=> 5-Amino-6-(5'-phospho-D-ribitylamino)uracil. 5-Amino-6-(5'-phospho-D-ribitylamino)uracil + NADP+ <=> 5-Amino-6-(5'-phosphoribosylamino)uracil + NADPH + H+ (R03458, EC 1.1.1.193). Catalysed by diaminohydroxyphosphoribosylaminopyrimidine deaminase / 5-amino-6-(5-phosphoribosylamino)uracil reductase: ribD.
Step 4: 5-Amino-6-(5'-phospho-D-ribitylamino)uracil <=> 5-Amino-6-(1-D-ribitylamino)uracil. Reaction R07280. No gene is listed for this step.
Step 5: New starting compound: D-Ribulose 5-phosphate <=> L-3,4-Dihydroxybutan-2-one 4-phosphate. D-Ribulose 5-phosphate <=> L-3,4-Dihydroxybutan-2-one 4-phosphate + Formate (R07281, EC 4.1.99.12). Catalysed by 3,4-dihydroxy 2-butanone 4-phosphate synthase / GTP cyclohydrolase II: ribBA.
Step 6: 5-Amino-6-(1-D-ribitylamino)uracil + L-3,4-Dihydroxybutan-2-one 4-phosphate <=> 6,7-Dimethyl-8-(D-ribityl)lumazine. 5-Amino-6-(1-D-ribitylamino)uracil + L-3,4-Dihydroxybutan-2-one 4-phosphate <=> 6,7-Dimethyl-8-(D-ribityl)lumazine + 2 H2O + Orthophosphate (R04457, EC 2.5.1.78). Catalysed by 6,7-dimethyl-8-ribityllumazine synthase: ribH (HPF32_0002).
Step 7: 6,7-Dimethyl-8-(D-ribityl)lumazine <=> Riboflavin. 2 6,7-Dimethyl-8-(D-ribityl)lumazine <=> Riboflavin + 5-Amino-6-(1-D-ribitylamino)uracil (R00066, EC 2.5.1.9). Catalysed by riboflavin synthase: ribC (HPF32_1480).
Step 8: Riboflavin <=> FMN. ATP + Riboflavin <=> ADP + FMN (R00549, EC 2.7.1.26). Catalysed by riboflavin kinase / FMN adenylyltransferase: ribF (HPF32_0946).
Step 9: FMN <=> FAD. ATP + FMN <=> Diphosphate + FAD (R00161, EC 2.7.7.2). Catalysed by riboflavin kinase / FMN adenylyltransferase: ribF.

Glycolysis (Embden-Meyerhof pathway), glucose => pyruvate (module M00001, partly present)
Step 1: alpha-D-Glucose <=> alpha-D-Glucose 6-phosphate. Reaction R01786 (glk), as in step 1 of module M00549.
Step 2: alpha-D-Glucose 6-phosphate <=> D-Fructose 6-phosphate. Reaction R13199 (pgi), as in step 9 of module M00004.
Step 3: D-Fructose 6-phosphate <=> D-Fructose 1,6-bisphosphate. Reaction R00756 or R05805. No gene is listed for this step.
Step 4: D-Fructose 1,6-bisphosphate <=> Glycerone phosphate + D-Glyceraldehyde 3-phosphate. Reaction R01068 (fba), as in step 5 of module M00165.
Step 5: Glycerone phosphate <=> D-Glyceraldehyde 3-phosphate. Reaction R01015 (tpiA), as in step 4 of module M00165.
Step 6: D-Glyceraldehyde 3-phosphate <=> 3-Phospho-D-glyceroyl phosphate. Reaction R01061 (gap_2, gap_1), as in step 3 of module M00165.
Step 7: 3-Phospho-D-glyceroyl phosphate <=> 3-Phospho-D-glycerate. Reaction R01512 (pgk), as in step 2 of module M00165.
Step 8: 3-Phospho-D-glycerate <=> 2-Phospho-D-glycerate. 2-Phospho-D-glycerate <=> 3-Phospho-D-glycerate (R01518, EC 5.4.2.12). Catalysed by 2,3-bisphosphoglycerate-independent phosphoglycerate mutase: pgm (HPF32_0387).
Step 9: 2-Phospho-D-glycerate <=> Phosphoenolpyruvate. 2-Phospho-D-glycerate <=> Phosphoenolpyruvate + H2O (R00658, EC 4.2.1.11). Catalysed by enolase 1/2/3: eno (HPF32_0163).
Step 10: Phosphoenolpyruvate <=> Pyruvate. Reaction R00200. No gene is listed for this step.

C5 isoprenoid biosynthesis, non-mevalonate pathway (module M00096, partly present)
Step 1: D-Glyceraldehyde 3-phosphate + Pyruvate <=> 1-Deoxy-D-xylulose 5-phosphate. Pyruvate + D-Glyceraldehyde 3-phosphate <=> 1-Deoxy-D-xylulose 5-phosphate + CO2 (R05636, EC 2.2.1.7). Catalysed by 1-deoxy-D-xylulose-5-phosphate synthase: dxs (HPF32_0955).
Step 2: 1-Deoxy-D-xylulose 5-phosphate <=> 2-C-Methyl-D-erythritol 4-phosphate. 2-C-Methyl-D-erythritol 4-phosphate + NADP+ <=> 1-Deoxy-D-xylulose 5-phosphate + NADPH + H+ (R05688, EC 1.1.1.267). Catalysed by 1-deoxy-D-xylulose-5-phosphate reductoisomerase: dxr (HPF32_0225).
Step 3: 2-C-Methyl-D-erythritol 4-phosphate <=> 4-(Cytidine 5'-diphospho)-2-C-methyl-D-erythritol. 2-C-Methyl-D-erythritol 4-phosphate + CTP <=> 4-(Cytidine 5'-diphospho)-2-C-methyl-D-erythritol + Diphosphate (R05633, EC 2.7.7.60). Catalysed by 2-C-methyl-D-erythritol 4-phosphate cytidylyltransferase / 2-C-methyl-D-erythritol 2,4-cyclodiphosphate synthase: ispDF (HPF32_0881).
Step 4: 4-(Cytidine 5'-diphospho)-2-C-methyl-D-erythritol <=> 2-Phospho-4-(cytidine 5'-diphospho)-2-C-methyl-D-erythritol. 4-(Cytidine 5'-diphospho)-2-C-methyl-D-erythritol + ATP <=> 2-Phospho-4-(cytidine 5'-diphospho)-2-C-methyl-D-erythritol + ADP (R05634, EC 2.7.1.148). Catalysed by 4-diphosphocytidyl-2-C-methyl-D-erythritol kinase: HPF32_1330.
Step 5: 2-Phospho-4-(cytidine 5'-diphospho)-2-C-methyl-D-erythritol <=> 2-C-Methyl-D-erythritol 2,4-cyclodiphosphate. 2-Phospho-4-(cytidine 5'-diphospho)-2-C-methyl-D-erythritol <=> 2-C-Methyl-D-erythritol 2,4-cyclodiphosphate + CMP (R05637, EC 4.6.1.12). Catalysed by 2-C-methyl-D-erythritol 4-phosphate cytidylyltransferase / 2-C-methyl-D-erythritol 2,4-cyclodiphosphate synthase: ispDF.
